tetrahydrofolate biosynthesis in Phycisphaera mikurensis
Subsystem of Phycisphaera-mikurensis (paromita98/RECONSTRUCTION-OF-GENOME-SCALE-METABOLIC-MODEL), a genome-scale metabolic model of Phycisphaera mikurensis. It holds 10 reactions and 1 gene.

1. 10-Formyltetrahydrofolate:L-glutamate ligase (ADP-forming), EC 6.3.2.12
   ATP + L-Glutamate + 10-Formyltetrahydrofolate → H+ + ADP + Phosphate + 10-Formyl-THF-L-glutamate  (cytosol)
   Genes: NC_017080_1_1300088_1301308

2. 2-amino-4-hydroxy-6-hydroxymethyl-7,8-dihydropteridine:4-aminobenzoate 2-amino-4-hydroxydihydropteridine-6-methenyltransferase, EC 2.5.1.15
   ABEE + 6-hydroxymethyl dihydropterin → H2O + Dihydropteroate  (cytosol)

3. 7,8-dihydropteroate:L-glutamate ligase (ADP-forming), EC 6.3.2.12
   ATP + L-Glutamate + Dihydropteroate → H+ + ADP + Phosphate + Dihydrofolate  (cytosol)
   Genes: NC_017080_1_1300088_1301308

4. 5,6,7,8-Tetrahydrofolate:NAD+ oxidoreductase, EC 1.5.1.3, 1.5.1.4
   NAD + Tetrahydrofolate ⇌ H+ + NADH + Dihydrofolate  (cytosol)

5. 5,6,7,8-Tetrahydrofolate:NADP+ oxidoreductase, EC 1.5.1.3, 1.5.1.4
   NADP + Tetrahydrofolate ⇌ H+ + NADPH + Dihydrofolate  (cytosol)

6. Dihydrofolate:NAD+ oxidoreductase, EC 1.5.1.3, 1.5.1.4
   NAD + Dihydrofolate ⇌ H+ + NADH + Folate  (cytosol)

7. Dihydrofolate:NADP+ oxidoreductase, EC 1.5.1.3, 1.5.1.4
   H+ + NADPH + Folate → NADP + Dihydrofolate  (cytosol)

8. 5,6,7,8-tetrahydrofolate:NADP+ oxidoreductase, EC 1.5.1.3, 1.5.1.4
   2 H+ + 2 NADPH + Folate → 2 NADP + Tetrahydrofolate  (cytosol)

9. 5,6,7,8-Tetrahydrofolate:NAD+ oxidoreductase, EC 1.5.1.3, 1.5.1.4
   2 H+ + 2 NADH + Folate → 2 NAD + Tetrahydrofolate  (cytosol)

10. 2-amino-4-hydroxy-6-hydroxymethyl-7,8-dihydropteridine-diphosphate:4-aminobenzoate 2-amino-4-hydroxydihydropteridine-6-methenyltransferase, EC 2.5.1.15
   ABEE + 2-Amino-4-hydroxy-6-hydroxymethyl-7-8-dihydropteridinediphosphate → H+ + PPi + Dihydropteroate  (cytosol)